One subsystem of output_orthofinder_from_HS (PaulineGHG/aucomana), a genome-scale metabolic model of an organism or community that the file does not name: 4 reactions and 8 genes.

1. propionate kinase
   ATP + acetate ⇌ ADP + acetyl phosphate  (cytosol)
   Genes: (c4530) or (c2838)

2. phosphate acetyltransferase
   phosphate + acetyl-CoA ⇌ acetyl phosphate + CoA  (cytosol)
   Genes: (c2840) or (c2983)

3. alcohol dehydrogenase, iron-containing
   ethanol + NAD+ ⇌ acetaldehyde + NADH + H+  (cytosol)
   Genes: (c0465) or (c0687) or (c1705) or (c4410)

4. acetaldehyde dehydrogenase
   acetaldehyde + CoA + NAD+ ⇌ acetyl-CoA + NADH + H+  (cytosol)
   Genes: c1705

Subsystem: acetylene degradation